One subsystem of Path2Models BMID000000140423, a genome-scale metabolic model of Pseudomonas putida (strain GB-1): 29 reactions and 99 genes.
The model assigns no subsystems; reactions are grouped by the KEGG pathway of their KEGG reaction, so a group may be only a fragment of its pathway. Arrows are two-way because the pipeline did not curate directions.

reaction | equation | compartment | EC | gene rule | PMID
Succinate:CoA ligase (ADP-forming) | ADP + phosphate + succinyl-CoA(5-) ⇌ CoA + succinate(2-) + ATP | intracellular | 6.2.1.4, 6.2.1.5 | PputGB1_3756 or PputGB1_3757 | -
Succinate:(acceptor) oxidoreductase | H(+) + succinate(2-) + FAD ⇌ H(+) + FADH2 + fumarate(2-) | intracellular | 1.3.5.1, 1.3.99.1 | PputGB1_3761 or PputGB1_3762 or PputGB1_3763 or PputGB1_3764 | -
(S)-malate hydro-lyase (fumarate-forming) | H2O + fumarate(2-) ⇌ (S)-malate | intracellular | 4.2.1.2 | PputGB1_0951 or PputGB1_1346 or PputGB1_4454 or MetaCyc_GIXB_1381_MONOMER or MetaCyc_GIXB_982_MONOMER | -
(S)-malate:NAD+ oxidoreductase | H(+) + NADH(2-) + oxaloacetate ⇌ NAD(+) + (S)-malate | intracellular | 1.1.1.299, 1.1.1.37, 1.1.1.38 | PputGB1_0697 or MetaCyc_GIXB_1060_MONOMER | -
succinyl-CoA:malate CoA-transferase | succinyl-CoA(5-) + (S)-malate ⇌ (S)-malyl-CoA + succinate(2-) | intracellular | 2.8.3.- | PputGB1_3756 or PputGB1_3757 | -
(3S)-3-carboxy-3-hydroxypropanoyl-CoA glyoxylate-lyase (acetyl-CoA-forming) | acetyl-CoA(4-) + glyoxylate ⇌ (S)-malyl-CoA | intracellular | 4.1.3.24 | - | -
(S)-3-Hydroxybutanoyl-CoA:NAD+ oxidoreductase | H(+) + NADH(2-) + acetoacetyl-CoA(4-) ⇌ (S)-3-hydroxybutanoyl-CoA(4-) + NAD(+) | intracellular | 1.1.1.157, 1.1.1.211, 1.1.1.35 | PputGB1_1676 or PputGB1_0326 or PputGB1_2148 or PputGB1_2614 | -
(S)-3-Hydroxybutanoyl-CoA hydro-lyase | H2O + crotonoyl-CoA(4-) ⇌ (S)-3-hydroxybutanoyl-CoA(4-) | intracellular | 4.2.1.-, 4.2.1.116, 4.2.1.17, 4.2.1.55 | PputGB1_1423 or PputGB1_1676 or PputGB1_1843 or PputGB1_2612 or PputGB1_3629 or MetaCyc_GIXB_1458_MONOMER or MetaCyc_GIXB_1894_MONOMER or MetaCyc_GIXB_2234_MONOMER or MetaCyc_GIXB_2240_MONOMER or MetaCyc_GIXB_2497_MONOMER or MetaCyc_GIXB_2673_MONOMER or MetaCyc_GIXB_2686_MONOMER or MetaCyc_GIXB_3691_MONOMER or MetaCyc_GIXB_4475_MONOMER | -
5-methyltetrahydrofolate:NAD+ oxidoreductase | H(+) + NADH(2-) + (6R)-5,10-methylenetetrahydrofolate ⇌ 5-methyltetrahydrofolate(2-) + NAD(+) | intracellular | 1.5.1.20 | PputGB1_5026 or MetaCyc_GIXB_4710_MONOMER or MetaCyc_GIXB_5111_MONOMER | -
isocitrate hydro-lyase (cis-aconitate-forming) | H2O + cis-aconitate(3-) ⇌ isocitrate(3-) | intracellular | 4.2.1.3 | PputGB1_1654 or PputGB1_1937 or PputGB1_1940 | -
Isocitrate:NADP+ oxidoreductase (decarboxylating) | CO(2) + 2-oxoglutarate + NADPH ⇌ NADP(+) + isocitrate(3-) | intracellular | 1.1.1.42 | PputGB1_3616 or PputGB1_3617 | -
3-oxopropanoate:NADP+ oxidoreductase (CoA-malonylating) | H(+) + malonyl-CoA(5-) + NADPH ⇌ CoA + 3-oxopropanoate + NADP(+) | intracellular | 1.2.1.-, 1.2.1.18, 1.2.1.75 | PputGB1_0642 or PputGB1_4665 | -
5,10-methylenetetrahydrofolate:NADP+ oxidoreductase | (6R)-5,10-methylenetetrahydrofolate + NADP(+) ⇌ (6R)-5,10-methenyltetrahydrofolate + NADPH | intracellular | 1.5.1.5 | PputGB1_1899 or PputGB1_2105 or MetaCyc_GIXB_1955_MONOMER or MetaCyc_GIXB_2165_MONOMER | -
5,10-Methenyltetrahydrofolate 5-hydrolase (decyclizing) | H2O + (6R)-5,10-methenyltetrahydrofolate ⇌ H(+) + 10-formyltetrahydrofolate(2-) | intracellular | 3.5.4.9, 6.3.4.3 | PputGB1_1899 or PputGB1_2105 or MetaCyc_GIXB_2165_MONOMER | -
Formate:tetrahydrofolate ligase (ADP-forming) | ATP + formate + (6S)-5,6,7,8-tetrahydrofolate ⇌ 10-formyltetrahydrofolate(2-) + ADP + phosphate | intracellular | 3.5.4.9, 6.3.4.3 | PputGB1_1062 or PputGB1_1262 or PputGB1_4875 or MetaCyc_GIXB_2165_MONOMER | -
formate:NADP+ oxidoreductase | formate + NADP(+) ⇌ CO(2) + NADPH | intracellular | 1.2.1.2, 1.2.1.43 | PputGB1_0531 or PputGB1_0532 or PputGB1_0533 or PputGB1_0534 or PputGB1_1807 or PputGB1_1808 or PputGB1_1809 or PputGB1_1810 or MetaCyc_GIXB_550_MONOMER or MetaCyc_GIXB_551_MONOMER or MetaCyc_GIXB_1858_MONOMER or MetaCyc_GIXB_1860_MONOMER or MetaCyc_GIXB_1861_MONOMER | -
phosphate:oxaloacetate carboxy-lyase (adding phosphate;phosphoenolpyruvate-forming) | H(+) + oxaloacetate + phosphate ⇌ CO(2) + H2O + phosphoenolpyruvate | intracellular | 4.1.1.31 | PputGB1_1110 or PputGB1_0278 | -
pyruvate:ferredoxin 2-oxidoreductase (CoA-acetylating) | H(+) + CO(2) + reduced ferredoxin + acetyl-CoA(4-) ⇌ CoA + oxidized ferredoxin + pyruvate | intracellular | 1.2.7.-, 1.2.7.1 | PputGB1_0366 or PputGB1_0367 or PputGB1_0598 or PputGB1_0599 or PputGB1_0600 or PputGB1_3758 or PputGB1_3965 or PputGB1_5416 | -
2-oxoglutarate:ferredoxin oxidoreductase (decarboxylating) | 2 H(+) + CO(2) + 2 reduced ferredoxin + succinyl-CoA(5-) ⇌ CoA + 2 oxidized ferredoxin + 2-oxoglutarate | intracellular | 1.2.7.3 | PputGB1_3758 or PputGB1_3759 or PputGB1_3760 or PputGB1_3965 or PputGB1_5416 | -
Pyruvate:carbon-dioxide ligase (ADP-forming) | pyruvate + ATP + bicarbonate ⇌ H(+) + oxaloacetate + ADP + phosphate | intracellular | 6.4.1.1 | PputGB1_5395 or PputGB1_5396 or MetaCyc_GIXB_5481_MONOMER | -
acetyl-CoA:oxaloacetate C-acetyltransferase [(pro-S)-carboxymethyl-forming, ADP-phosphorylating] | CoA + citrate + ATP ⇌ acetyl-CoA(4-) + oxaloacetate + ADP + phosphate | intracellular | 2.3.3.8, 4.1.3.6 | PputGB1_3765 | -
Acetate:CoA ligase (AMP-forming) | diphosphate(3-) + AMP + acetyl-CoA(4-) ⇌ CoA + acetate + ATP | intracellular | 6.2.1.1 | PputGB1_1839 or PputGB1_3992 or PputGB1_4701 or MetaCyc_GIXB_4062_MONOMER or MetaCyc_GIXB_4782_MONOMER | -
ATP:acetate phosphotransferase | acetyl phosphate(2-) + ADP ⇌ acetate + ATP | intracellular | 2.7.2.1, 2.7.2.15 | MetaCyc_GIXB_1092_MONOMER | -
Acetyl-CoA:acetyl-CoA C-acetyltransferase | CoA + acetoacetyl-CoA(4-) ⇌ 2 acetyl-CoA(4-) | intracellular | 2.3.1.16, 2.3.1.9 | PputGB1_0627 or PputGB1_1841 or PputGB1_2149 or PputGB1_4629 | -
acetyl-CoA:phosphate acetyltransferase | CoA + acetyl phosphate(2-) ⇌ acetyl-CoA(4-) + phosphate | intracellular | 2.3.1.8 | PputGB1_0813 or MetaCyc_GIXB_843_MONOMER | -
Acetyl-CoA:carbon-dioxide ligase (ADP-forming) | H(+) + malonyl-CoA(5-) + ADP + phosphate ⇌ acetyl-CoA(4-) + ATP + bicarbonate | intracellular | 6.4.1.2 | PputGB1_0603 or PputGB1_0604 or PputGB1_1162 or PputGB1_1530 | -
ATP:pyruvate,water phosphotransferase | H2O + pyruvate + ATP ⇌ 2 H(+) + AMP + phosphoenolpyruvate + phosphate | intracellular | 2.7.9.2 | PputGB1_1593 or PputGB1_3866 or PputGB1_4452 or MetaCyc_GIXB_1644_MONOMER | -
citrate hydro-lyase (cis-aconitate-forming) | H2O + cis-aconitate(3-) ⇌ citrate | intracellular | 4.2.1.3, 4.2.1.4 | PputGB1_1654 or PputGB1_1937 or PputGB1_1940 or MetaCyc_GIXB_1704_MONOMER or MetaCyc_GIXB_2000_MONOMER or MetaCyc_GIXB_1997_MONOMER | -
3-Hydroxypropionyl-CoA hydro-lyase | H2O + acryloyl-CoA(4-) ⇌ 3-hydroxypropanoyl-CoA(4-) | intracellular | 4.2.1.116, 4.2.1.17 | PputGB1_1423 or PputGB1_1676 or PputGB1_1843 or PputGB1_2612 or PputGB1_3629 | -

Genes: PputGB1_1839, PputGB1_3992, PputGB1_4701, MetaCyc_GIXB_4062_MONOMER, MetaCyc_GIXB_4782_MONOMER, PputGB1_3756, PputGB1_3757, PputGB1_0951, PputGB1_1346, PputGB1_4454, MetaCyc_GIXB_1381_MONOMER, MetaCyc_GIXB_982_MONOMER, PputGB1_1654, PputGB1_1937, PputGB1_1940, MetaCyc_GIXB_1704_MONOMER, MetaCyc_GIXB_2000_MONOMER, MetaCyc_GIXB_1997_MONOMER, PputGB1_0697, MetaCyc_GIXB_1060_MONOMER, PputGB1_5395, PputGB1_5396, MetaCyc_GIXB_5481_MONOMER, PputGB1_1676, PputGB1_0326, PputGB1_2148, PputGB1_2614, PputGB1_1423, PputGB1_1843, PputGB1_2612, PputGB1_3629, MetaCyc_GIXB_1458_MONOMER, MetaCyc_GIXB_1894_MONOMER, MetaCyc_GIXB_2234_MONOMER, MetaCyc_GIXB_2240_MONOMER, MetaCyc_GIXB_2497_MONOMER, MetaCyc_GIXB_2673_MONOMER, MetaCyc_GIXB_2686_MONOMER, MetaCyc_GIXB_3691_MONOMER, MetaCyc_GIXB_4475_MONOMER, PputGB1_0627, PputGB1_1841, PputGB1_2149, PputGB1_4629, PputGB1_0813, MetaCyc_GIXB_843_MONOMER, PputGB1_3616, PputGB1_3617, PputGB1_1110, PputGB1_0278, PputGB1_1593, PputGB1_3866, PputGB1_4452, MetaCyc_GIXB_1644_MONOMER, PputGB1_0603, PputGB1_0604, PputGB1_1162, PputGB1_1530, PputGB1_0642, PputGB1_4665, PputGB1_3761, PputGB1_3762, PputGB1_3763, PputGB1_3764, PputGB1_5026, MetaCyc_GIXB_4710_MONOMER, MetaCyc_GIXB_5111_MONOMER, PputGB1_1899, PputGB1_2105, MetaCyc_GIXB_2165_MONOMER, MetaCyc_GIXB_1955_MONOMER, PputGB1_1062, PputGB1_1262, PputGB1_4875, PputGB1_0366, PputGB1_0367, PputGB1_0598, PputGB1_0599, PputGB1_0600, PputGB1_3758, PputGB1_3965, PputGB1_5416, PputGB1_3765, PputGB1_3759, PputGB1_3760, PputGB1_0531, PputGB1_0532, PputGB1_0533, PputGB1_0534, PputGB1_1807, PputGB1_1808, PputGB1_1809, PputGB1_1810, MetaCyc_GIXB_550_MONOMER, MetaCyc_GIXB_551_MONOMER, MetaCyc_GIXB_1858_MONOMER, MetaCyc_GIXB_1860_MONOMER, MetaCyc_GIXB_1861_MONOMER, MetaCyc_GIXB_1092_MONOMER

Subsystem: Carbon fixation pathways in prokaryotes